One subsystem of The Consensus Genome-Scale Metabolic Model of Yeast (hongzhonglu/digital_cell_course), a genome-scale metabolic model of Saccharomyces cerevisiae S288C: 18 reactions and 24 genes.

1. citrate synthase, peroxisomal, EC 2.3.3.16
   acetyl-CoA + H2O + oxaloacetate -> citrate + CoA + H+  (peroxisome)
   Genes: CIT2
   Evidence: PMID 10587442
   KEGG R00351; MetaNetX MNXR96920

2. citrate to cis-aconitate(3-), cytoplasmic, EC 4.2.1.3
   citrate <-> cis-aconitate + H2O  (cytoplasm)
   Genes: ACO1
   Evidence: PMID 15975908
   KEGG R01325; MetaNetX MNXR95386

3. cis-aconitate(3-) to isocitrate, EC 4.2.1.3
   cis-aconitate + H2O <-> isocitrate  (cytoplasm)
   Genes: ACO1
   Evidence: PMID 15975908
   KEGG R01900; MetaNetX MNXR95387

4. isocitrate dehydrogenase (NADP), EC 1.1.1.42
   isocitrate + NADP(+) <-> 2-oxoglutarate + CO2 + NADPH  (cytoplasm)
   Genes: IDP2
   Evidence: PMID 9175438
   KEGG R00267; MetaNetX MNXR100781

5. fumarase, cytoplasmic, EC 4.2.1.2
   fumarate + H2O <-> (S)-malate  (cytoplasm)
   Genes: FUM1
   Evidence: PMID 11585823, 20231875
   KEGG R01082; MetaNetX MNXR99705

6. malate dehydrogenase, cytoplasmic, EC 1.1.1.37
   (S)-malate + NAD <-> H+ + NADH + oxaloacetate  (cytoplasm)
   Genes: MDH2
   Evidence: PMID 11914276
   KEGG R00342; MetaNetX MNXR101439

7. cis-aconitate(3-) to isocitrate, EC 4.2.1.3
   cis-aconitate + H2O <-> isocitrate  (mitochondrion)
   Genes: ACO1
   Evidence: PMID 21623372
   KEGG R01900; MetaNetX MNXR95387

8. isocitrate dehydrogenase (NAD+), EC 1.1.1.41
   isocitrate + NAD -> 2-oxoglutarate + CO2 + NADH  (mitochondrion)
   Genes: IDH1 and IDH2
   Evidence: PMID 1644826
   KEGG R00709; MetaNetX MNXR100782

9. oxoglutarate dehydrogenase (lipoamide), EC 1.2.4.2, 1.8.1.4, 2.3.1.61
   2-oxoglutarate + H+ + lipoamide -> CO2 + S(8)-succinyldihydrolipoamide  (mitochondrion)
   Genes: (KGD2 and LPD1 and KGD1 and KGD4) or (KGD2 and LPD1 and KGD1)
   Evidence: PMID 10224250
   KEGG R01700; MetaNetX MNXR95657

10. oxoglutarate dehydrogenase (dihydrolipoamide S-succinyltransferase), EC 1.2.4.2, 1.8.1.4, 2.3.1.61
   CoA + S(8)-succinyldihydrolipoamide -> dihydrolipoamide + succinyl-CoA  (mitochondrion)
   Genes: (KGD2 and LPD1 and KGD1 and KGD4) or (KGD2 and LPD1 and KGD1)
   Evidence: PMID 2178788
   KEGG R02570; MetaNetX MNXR95656

11. succinate-CoA ligase (ADP-forming), EC 6.2.1.5
   ADP + phosphate + succinyl-CoA -> ATP + CoA + succinate  (mitochondrion)
   Genes: LSC2 and LSC1
   Evidence: PMID 9874242
   KEGG R00405; MetaNetX MNXR104635

12. fumarate reductase, EC 1.3.1.6
   FADH2 + fumarate <-> FAD + H+ + succinate  (mitochondrion)
   Genes: FRD1
   Evidence: PMID 22672422, 8946166, 9587404
   KEGG R00408; MetaNetX MNXR99636
   Note: model.S(606,350) curated (PR #222)

13. succinate dehydrogenase (ubiquinone-6), EC 1.3.5.1
   succinate + ubiquinone-6 <-> fumarate + ubiquinol-6  (mitochondrion)
   Genes: (SDH4 and SDH9 and SDH3 and SDH2) or (SDH4 and SDH3 and SDH1 and SDH2) or (SHH4 and SDH9 and SDH3 and SDH2)
   Evidence: PMID 9929002
   MetaNetX MNXR104627

14. fumarase, EC 4.2.1.2
   fumarate + H2O <-> (S)-malate  (mitochondrion)
   Genes: FUM1
   Evidence: PMID 9627400
   KEGG R01082; MetaNetX MNXR99705

15. malate dehydrogenase, EC 1.1.1.37
   (S)-malate + NAD <-> H+ + NADH + oxaloacetate  (mitochondrion)
   Genes: MDH1
   Evidence: PMID 9175438
   KEGG R00342; MetaNetX MNXR101439

16. citrate synthase, EC 2.3.3.1
   acetyl-CoA + H2O + oxaloacetate -> citrate + CoA + H+  (mitochondrion)
   Genes: CIT1 or CIT3
   Evidence: PMID 9140965
   KEGG R00351; MetaNetX MNXR96920

17. citrate to cis-aconitate(3-), EC 4.2.1.3
   citrate <-> cis-aconitate + H2O  (mitochondrion)
   Genes: ACO1
   Evidence: PMID 21623372
   KEGG R01325; MetaNetX MNXR95386

18. isocitrate dehydrogenase, EC 1.1.1.42
   isocitrate + NADP(+) -> 2-oxoglutarate + CO2 + NADPH  (mitochondrion)
   Genes: IDP1
   Evidence: PMID 1989987, 8099357
   KEGG R00267; MetaNetX MNXR100781

Genes: ACO1, CIT1, CIT3, CIT2, FUM1, FRD1, IDH1, IDH2, IDP2, MDH1, MDH2, KGD2, LPD1, KGD1, KGD4, SDH4, SDH9, SDH3, SDH2, SDH1, SHH4, LSC2, LSC1, IDP1

Subsystem: Citrate cycle (TCA cycle)